One subsystem of model_Bpertussis (BioSystemsUM/merlinv4_paper), a genome-scale metabolic model of an organism or community that the file does not name: 4 reactions and 1 gene.
The model file names no subsystems; reactions are grouped by the subsystem or pathway that their identifiers have in BiGG, VMH, KEGG or MetaCyc, so a group may be only a fragment of its pathway.

1. h2o_c + nadh_c → nadhx__R_c
   NADH + H2O → (R)-NADHX  (cytosol)
   Genes: BP1000

2. h2o_c + nadh_c → nadhx__S_c
   NADH + H2O → Adenosine 5'-(3-{5-[(2S)-5-carbamoyl-2-hydroxy-3,4-dihydropyridin-1-yl]-5-deoxy-?-D-ribofuranosyl} dihydrogen diphosphate)  (cytosol)
   Genes: BP1000

3. h2o_c + nadph_c → nadphx__S_c
   NADPH + H2O → (S)-NADPHX  (cytosol)
   Genes: BP1000

4. h2o_c + nadph_c → nadphx__R_c
   NADPH + H2O → (R)-NADPHX  (cytosol)
   Genes: BP1000

Subsystem: Metabolite Repair